A KEGG organism pathway
Organism: Pseudomonas sp. AN-1 (Prokaryotes > Bacteria > other Gammaproteobacteria > Pseudomonas)
The steps and any description are KEGG's general ones. This genome's genes are matched to them by orthology.
Only part of this genome's gene assignments is listed here.

## Reactions
- 1D-myo-Inositol 3-phosphate => myo-Inositol. 1D-myo-Inositol 3-phosphate + H2O <=> myo-Inositol + Orthophosphate (R01187, EC 3.1.3.25). Catalysed by myo-inositol-1(or 4)-monophosphatase: SK095_01360, suhB (SK095_18995).
- Inositol 1-phosphate => myo-Inositol. Inositol 1-phosphate + H2O <=> myo-Inositol + Orthophosphate (R01185, EC 3.1.3.25). Catalysed by myo-inositol-1(or 4)-monophosphatase: SK095_01360, suhB.
- 3-Oxopropanoate => Acetyl-CoA. 3-Oxopropanoate + CoA + NAD+ <=> Acetyl-CoA + CO2 + NADH + H+ (R00705, EC 1.2.1.18, 1.2.1.27). Catalysed by malonate-semialdehyde dehydrogenase (acetylating) / methylmalonate-semialdehyde dehydrogenase: SK095_02385.
- 3-Oxopropanoate => Acetyl-CoA. 3-Oxopropanoate + CoA + NADP+ <=> Acetyl-CoA + CO2 + NADPH + H+ (R00706, EC 1.2.1.18). Catalysed by malonate-semialdehyde dehydrogenase (acetylating) / methylmalonate-semialdehyde dehydrogenase: SK095_02385.
- Glycerone phosphate => D-Glyceraldehyde 3-phosphate. D-Glyceraldehyde 3-phosphate <=> Glycerone phosphate (R01015, EC 5.3.1.1). Catalysed by triosephosphate isomerase (TIM): tpiA (SK095_12540).
- myo-Inositol 4-phosphate => myo-Inositol. myo-Inositol 4-phosphate + H2O <=> myo-Inositol + Orthophosphate (R01186, EC 3.1.3.25). Catalysed by myo-inositol-1(or 4)-monophosphatase: SK095_01360, suhB.

The pathway described above: Inositol phosphate metabolism - Pseudomonas sp. AN-1
KEGG pathway psao00562
Class: Metabolism > Carbohydrate metabolism
